One subsystem of Path2Models BMID000000141634, a genome-scale metabolic model of Shewanella baltica (strain OS155 / ATCC BAA-1091): 18 reactions and 21 genes.
The model assigns no subsystems; reactions are grouped by the KEGG pathway of their KEGG reaction, so a group may be only a fragment of its pathway. Arrows are two-way because the pipeline did not curate directions.

1. Acetyl-CoA:acetyl-CoA C-acetyltransferase, EC 2.3.1.16, 2.3.1.9
   CoA + acetoacetyl-CoA(4-) ⇌ 2 acetyl-CoA(4-)  (intracellular)
   Genes: Sbal_1495
   KEGG R00238

2. 1-Deoxy-D-xylulose-5-phosphate pyruvate-lyase (carboxylating), EC 2.2.1.7
   H(+) + pyruvate + D-glyceraldehyde 3-phosphate ⇌ CO(2) + 1-deoxy-D-xylulose 5-phosphate(2-)  (intracellular)
   Genes: Sbal_1357 or MetaCyc_GCTA_1383_MONOMER
   KEGG R05636

3. 1-Deoxy-D-xylulose-5-phosphate isomeroreductase, EC 1.1.1.267
   H(+) + NADPH + 1-deoxy-D-xylulose 5-phosphate(2-) ⇌ 2-C-methyl-D-erythritol 4-phosphate(2-) + NADP(+)  (intracellular)
   Genes: Sbal_1456 or MetaCyc_GCTA_1482_MONOMER
   KEGG R05688

4. CTP: 2-C-Methyl-D-erythritol 4-phosphate cytidylyltransferase, EC 2.7.7.60
   H(+) + diphosphate(3-) + 4-CDP-2-C-methyl-D-erythritol(2-) ⇌ H(+) + 2-C-methyl-D-erythritol 4-phosphate(2-) + CTP(3-)  (intracellular)
   Genes: Sbal_3125 or MetaCyc_GCTA_3222_MONOMER
   KEGG R05633

5. dimethyallyl diphosphate:NADP+ oxidoreductase, EC 1.17.1.2
   Dimethylallyl diphosphate + H2O + NADP(+) ⇌ H(+) + NADPH + 1-hydroxy-2-methyl-2-(E)-butenyl 4-diphosphate  (intracellular)
   Genes: Sbal_1057 or MetaCyc_GCTA_1081_MONOMER
   KEGG R07219

6. (E)-4-hydroxy-3-methylbut-2-en-1-yl-diphosphate:oxidized ferredoxin oxidoreductase (hydrating), EC 1.17.7.1
   H(+) + 2-C-methyl-D-erythritol 2,4-cyclic diphosphate(2-) + 2 reduced ferredoxin ⇌ 2 oxidized ferredoxin + H2O + 1-hydroxy-2-methyl-2-(E)-butenyl 4-diphosphate  (intracellular)
   Genes: Sbal_2990 or MetaCyc_GCTA_3076_MONOMER
   KEGG R08689

7. R08210, EC 1.17.1.2
   Dimethylallyl diphosphate + H2O + NAD(+) ⇌ H(+) + NADH(2-) + 1-hydroxy-2-methyl-2-(E)-butenyl 4-diphosphate  (intracellular)
   Genes: Sbal_1057
   KEGG R08210

8. isopentenyl-diphosphate:NAD(P)+ oxidoreductase, EC 1.17.1.2
   H2O + NADP(+) + Isopentenyl diphosphate ⇌ H(+) + NADPH + 1-hydroxy-2-methyl-2-(E)-butenyl 4-diphosphate  (intracellular)
   Genes: Sbal_1057 or MetaCyc_GCTA_1081_MONOMER
   KEGG R05884

9. isopentenyl-diphosphate:NAD+ oxidoreductase, EC 1.17.1.2
   H2O + NAD(+) + Isopentenyl diphosphate ⇌ H(+) + NADH(2-) + 1-hydroxy-2-methyl-2-(E)-butenyl 4-diphosphate  (intracellular)
   Genes: Sbal_1057
   KEGG R08209

10. 2-trans,6-trans-farnesol:NADP+ 1-oxidoreductase, EC 1.1.1.216
   H(+) + (2E,6E)-farnesal + NADPH ⇌ (2E,6E)-farnesol + NADP(+)  (intracellular)
   KEGG R03264

11. ATP:4-(Cytidine 5'-diphospho)-2-C-methyl-D-erythritol 2-phosphotransferase, EC 2.7.1.148
   H(+) + 4-CDP-2-C-methyl-D-erythritol 2-phosphate + ADP ⇌ 4-CDP-2-C-methyl-D-erythritol(2-) + ATP  (intracellular)
   Genes: Sbal_0693 or MetaCyc_GCTA_711_MONOMER
   KEGG R05634

12. 2-Phospho-4-(cytidine 5'-diphospho)-2-C-methyl-D-erythritol CMP-lyase (cyclizing), EC 4.6.1.12
   4-CDP-2-C-methyl-D-erythritol 2-phosphate ⇌ 2-C-methyl-D-erythritol 2,4-cyclic diphosphate(2-) + CMP  (intracellular)
   Genes: Sbal_3124 or MetaCyc_GCTA_3221_MONOMER
   KEGG R05637

13. Isopentenyl-diphosphate delta3-delta2-isomerase, EC 5.3.3.2
   Dimethylallyl diphosphate ⇌ Isopentenyl diphosphate  (intracellular)
   KEGG R01123

14. GPPSYN-RXN, EC 2.5.1.1, 2.5.1.10, 2.5.1.29
   Dimethylallyl diphosphate + Isopentenyl diphosphate ⇌ Geranyl diphosphate + diphosphate(3-)  (intracellular)
   Genes: Sbal_1358
   KEGG R01658

15. Geranyl-diphosphate:isopentenyl-diphosphate geranyltrans-transferase, EC 2.5.1.1, 2.5.1.10, 2.5.1.29
   Geranyl diphosphate + Isopentenyl diphosphate ⇌ diphosphate(3-) + Farnesyl diphosphate  (intracellular)
   Genes: Sbal_1358
   KEGG R02003

16. (2E,6E)-farnesyl-diphosphate:isopentenyl-diphosphate cistransferase (adding 8 isopentenyl units), EC 2.5.1.31
   Farnesyl diphosphate + 8 Isopentenyl diphosphate ⇌ 8 diphosphate(3-) + Undecaprenyl diphosphate  (intracellular)
   Genes: Sbal_1454 or MetaCyc_GCTA_1577_MONOMER or MetaCyc_GCTA_1480_MONOMER
   KEGG R06447

17. (2E,6E)-farnesyl-diphosphate:isopentenyl-diphosphate farnesyltranstransferase (adding 5 isopentenyl units), EC 2.5.1.90
   Farnesyl diphosphate + 5 Isopentenyl diphosphate ⇌ 5 diphosphate(3-) + all-trans-Octaprenyl diphosphate  (intracellular)
   Genes: Sbal_0966
   KEGG R09248

18. (2E,6E)-farnesyl-diphosphate:isopentenyl-diphosphate farnesyltranstransferase (adding 4 isopentenyl units), EC 2.5.1.30
   Farnesyl diphosphate + 4 Isopentenyl diphosphate ⇌ 4 diphosphate(3-) + all-trans-Heptaprenyl diphosphate  (intracellular)
   Genes: MetaCyc_GCTA_984_MONOMER
   KEGG R09247

Subsystem: Terpenoid backbone biosynthesis